Alanine, aspartate and glutamate metabolism in Neisseria gonorrhoeae
Subsystem of 485.9947 (emmamglass/PATHGENN), a genome-scale metabolic model of Neisseria gonorrhoeae. It holds 18 reactions and 21 genes.
The model file names no subsystems; reactions are grouped by the subsystem or pathway that their identifiers have in BiGG, VMH, KEGG or MetaCyc, so a group may be only a fragment of its pathway.
Gene identifiers with a prefix, such as nmn:NMCC_1388, appear to be sequence matches in KEGG and can belong to other species.

reaction | equation | compartment | EC | gene rule | PMID
(S)-1-Pyrroline-5-Carboxylate:Nadp+ Oxidoreductase | 2 H2O + NADP + 1-Pyrroline-5-carboxylate <-> NADPH + L-Glutamate + H+ | cytosol | 1.5.1.12 | ngo:NGO1552a | -
L-Glutamate:NAD+ oxidoreductase (deaminating) | L-Glutamate + H2O + NAD <-> NADH + NH3 + 2-Oxoglutarate + H+ | cytosol | 1.4.1.2, 1.4.1.3, 1.4.1.4 | nmn:NMCC_1388 or nla:NLA_7960 | -
2-oxoglutarate-glutamate aminotransferase | L-Aspartate + 2-Oxoglutarate <-> L-Glutamate + Oxaloacetate | cytosol | 2.6.1.1 | ngo:NGO1452 | -
Glutamate-Ammonia Ligase | ATP + NH3 + L-Glutamate -> L-Glutamine + ADP + Phosphate + H+ | cytosol | 6.3.1.2 | nms:NMBM01240355_0369 | -
GLUN | H2O + L-Glutamine -> NH3 + L-Glutamate | cytosol | 3.5.1.2, 3.5.1.38, 6.3.5.4 | haxi:HAALTHF_04080n or ngo:NGO0048 or ngk:NGK_0067 | -
1-Pyrroline-5-Carboxylate Dehydrogenase | 2 H2O + NAD + 1-Pyrroline-5-carboxylate <-> NADH + L-Glutamate + H+ | cytosol | 1.5.1.12 | ngo:NGO1552a | -
Glucosamine--Fructose-6-Phosphate Aminotransferase (Isomerizing) | D-fructose-6-phosphate + L-Glutamine <-> D-Glucosamine phosphate + L-Glutamate | cytosol | 2.6.1.16 | ngk:NGK_2188 or red:roselon_00100 | -
ALT | 2-Oxoglutarate + L-Alanine <-> Pyruvate + L-Glutamate | cytosol | 2.6.1.2 | ngk:NGK_0738 or lhk:LHK_02491 | -
Glutamate Dehydrogenase 2 | H2O + NADP + L-Glutamate <-> NADPH + NH3 + 2-Oxoglutarate + H+ | cytosol | 1.4.1.3, 1.4.1.4 | ngo:NGO1358 | -
2-Oxoglutaramate amidohydrolase | 2-Oxoglutaramate + H2O <-> NH3 + 2-Oxoglutarate | cytosol | 3.5.1.-, 3.5.1.111, 3.5.1.3 | hgn:E6W36_08880 | -
2-Oxosuccinamate amidohydrolase | 2-Oxosuccinamate + H2O <-> NH3 + Oxaloacetate | cytosol | 3.5.1.-, 3.5.1.3 | hgn:E6W36_08880 | -
ASNN | L-Asparagine + H2O -> NH3 + L-Aspartate | cytosol | 3.5.1.1, 3.5.1.38 | ngo:NGO1339 | -
L-Aspartate ammonia-lyase | L-Aspartate <-> Fumarate + NH3 | cytosol | 3.5.1.38, 4.3.1.1 | ngk:NGK_1372 | -
2-(Nomega-L-arginino)succinate arginine-lyase (fumarate-forming) | L-Argininosuccinate <-> L-Arginine + Fumarate | cytosol | 4.3.2.1 | ngo:NGO0219 | -
L-ASPARTATE-OXIDASE-RXN | H2O + O2 + L-Aspartate -> NH3 + H2O2 + Oxaloacetate | cytosol | 1.4.3.16, 1.4.3.2 | ngo:NGO1568 | -
ARGSS | ATP + L-Aspartate + Citrulline -> PPi + AMP + 2 H+ + L-Argininosuccinate | cytosol | 6.3.4.5 | ngo:NGO1961 | -
Succinate-Semialdehyde Dehydrogenase (Nad(P)+) | 4-Oxobutanoate + H2O + NADP <-> NADPH + Succinate + 2 H+ | cytosol | 1.2.1.16, 1.2.1.79 | ngo:NGO0665 or ngo:NGO1061 | -
Succinate-semialdehyde dehydrogenase | H2O + NAD + 4-Oxobutanoate <-> NADH + Succinate + 2 H+ | cytosol | 1.2.1.16, 1.2.1.24 | ngo:NGO0665 or ngo:NGO1061 | -